Plant polysaccharide degradation in Bifidobacterium longum DJO10A
Subsystem of AGORA 1.03 Bifidobacterium longum DJO10A, a genome-scale metabolic model of Bifidobacterium longum DJO10A. It holds 11 reactions and 7 genes.

1. arabinotriose arabinosidase (ARABASE3e)
   Arabinotriose + 2 Water => 3 L-arabinose  (extracellular space)
   Genes: 6666666.58915.peg.962 or 6666666.58915.peg.1384 or 6666666.58915.peg.1800 or 6666666.58915.peg.1590 or 6666666.58915.peg.933

2. Arabinogalactan degradation by beta-galactosidase, endo-arabinofuranosidase and beta-glucuronidase, extracellular/periplasmatic (ARABINOGALASEe)
   Larch arabinogalactan, gal/ara 6:1, small amount of glcur, MW ~ 116000 + 659 Water => 92 L-arabinose + 552 D-Galactose + 15 D-glucuronate + 15 proton  (extracellular space)

3. Arabinoxylan degradation, gut microbiota specific (ARABINOXYL_DEGe)
   Arabinoxylan, 30 xyl_D, 18 arab_L, 3 gal, 3 glc_D + 53 Water => 18 L-arabinose + 3 D-Galactose + 3 D-glucose + 30 aldehydo-D-xylose  (extracellular space)

4. Beta-2-1 fructan degradation, extracellular (KESTOASEe)
   2 Water + Kestose (2 fru, 1 glc inulin-type fructo-oligosaccharide) => 2 D-Fructose + D-glucose  (extracellular space)

5. Beta-2-1 fructan degradation, extracellular (KESTOPTASEe)
   4 Water + Kestopentaose (4 fru, 1 glc inulin-type fructo-oligosaccharide) => 4 D-Fructose + D-glucose  (extracellular space)

6. Beta-2-1 fructan degradation, extracellular (KESTOTTRASEe)
   3 Water + Kestotetraose (3 fru, 1 glc inulin-type fructo-oligosaccharide) => 3 D-Fructose + D-glucose  (extracellular space)

7. Alpha-galactosidase (EC 3.2.1.22) (MANA4)
   Water + mannotriose (beta-1,4) <=> D-Galactose + Melibiose  (cytosol)
   Genes: 6666666.58915.peg.1530

8. a-galactosidase (stachyose) (STYSGH)
   Water + Stachyose <=> D-Galactose + Raffinose  (cytosol)
   Genes: 6666666.58915.peg.1530

9. Raffinose galactohydrolase (RAFGH), EC 3.2.1, 3.2.1.22
   Water + Raffinose => D-Galactose + Sucrose  (cytosol)
   Genes: 6666666.58915.peg.1530

10. sucrose hydrolyzing enzyme (SUCR), EC 2.4.1.10, 2.4.1.4, 2.4.1.9
   Water + Sucrose => D-Fructose + D-glucose  (cytosol)
   Genes: 6666666.58915.peg.1545

11. a-galactosidase (melibiose) (GALS3), EC 3.2.1.22
   Water + Melibiose => D-Galactose + D-glucose  (cytosol)
   Genes: 6666666.58915.peg.1530